One subsystem of Path2Models BMID000000142812, a genome-scale metabolic model of Chlamydia trachomatis E/SotonE4: 2 reactions.
The model assigns no subsystems; reactions are grouped by the KEGG pathway of their KEGG reaction, so a group may be only a fragment of its pathway. Arrows are two-way because the pipeline did not curate directions.

1. geranyl-diphosphate diphosphate-lyase [(3S)-linalool-forming], EC 4.2.3.-, 4.2.3.25
   Geranyl diphosphate + H2O ⇌ diphosphate(3-) + (S)-linalool  (intracellular)
   KEGG R07631

2. geranyl-diphosphate diphosphate-lyase [(3R)-linalool-forming], EC 4.2.3.26
   Geranyl diphosphate + H2O ⇌ diphosphate(3-) + (R)-linalool  (intracellular)
   KEGG R07632

Subsystem: Monoterpenoid biosynthesis